One subsystem of W293_S158.asm1 (Gibbons-Lab/2023_cdiff_venturelli), a genome-scale metabolic model of an organism or community that the file does not name: 84 reactions and 70 genes.
The model file names no subsystems; reactions are grouped by the subsystem or pathway that their identifiers have in BiGG, VMH, KEGG or MetaCyc, so a group may be only a fragment of its pathway.

- Chorismate + L-Glutamine => 4-amino-4-deoxychorismate + L-Glutamate in the cytosol. 4-amino-4-deoxychorismate synthase (EC 2.6.1.85), encoded by W293_S158_k141_81_29 and W293_S158_k141_81_30. Rhea 11672, 11673; KEGG R01716; MetaNetX MNXR95440.
- 4-amino-4-deoxychorismate => 4-Aminobenzoate + H+ + Pyruvate in the cytosol. 4-aminobenzoate synthase (EC 4.1.3.38), encoded by W293_S158_k141_81_260 or W293_S158_k141_81_28. Rhea 16201, 16202; KEGG R05553; MetaNetX MNXR95436.
- 4-Aminobenzoate + 6-hydroxymethyl-dihydropterin pyrophosphate => Dihydropteroate + Diphosphate in the cytosol. Dihydropteroate synthase (EC 2.5.1.15), encoded by W293_S158_k141_81_25. Rhea 19949, 19950; KEGG R03067; MetaNetX MNXR140085.
- ATP + Dihydropteroate + L-Glutamate => ADP + 7,8-Dihydrofolate + H+ + Phosphate in the cytosol. Dihydrofolate synthase (EC 6.3.2.12, 6.3.2.17), encoded by W293_S158_k141_51_74. Rhea 23584, 23585; KEGG R02237; MetaNetX MNXR140043.
- 7,8-Dihydrofolate + H+ + NADPH <=> NADP+ + 5,6,7,8-Tetrahydrofolate in the cytosol. Dihydrofolate reductase (EC 1.5.1.3), encoded by W293_S158_k141_55_279. Rhea 15009, 15010; KEGG R00939; MetaNetX MNXR97401.
- Glyceraldehyde 3-phosphate + H+ + Pyruvate => CO2 + 1-deoxy-D-xylulose 5-phosphate in the cytosol. 1-deoxy-D-xylulose 5-phosphate synthase (EC 2.2.1.7), encoded by W293_S158_k141_81_279. Rhea 12605, 12606; KEGG R05636; MetaNetX MNXR97831.
- 1-deoxy-D-xylulose 5-phosphate + H+ + NADPH => 2-C-methyl-D-erythritol 4-phosphate + NADP+ in the cytosol. 1-deoxy-D-xylulose reductoisomerase (EC 1.1.1.267), encoded by W293_S158_k141_74_53. Rhea 13717, 13718; KEGG R05688; MetaNetX MNXR97830.
- 2-C-methyl-D-erythritol 4-phosphate + CTP + H+ => 4-(cytidine 5'-diphospho)-2-C-methyl-D-erythritol + Diphosphate in the cytosol. 2-C-methyl-D-erythritol 4-phosphate cytidylyltransferase (EC 2.7.7.60), encoded by W293_S158_k141_29_13. Rhea 13429, 13430; KEGG R05633; MetaNetX MNXR96807.
- 4-(cytidine 5'-diphospho)-2-C-methyl-D-erythritol + ATP => 2-phospho-4-(cytidine 5'-diphospho)-2-C-methyl-D-erythritol + ADP + H+ in the cytosol. 4-(cytidine 5'-diphospho)-2-C-methyl-D-erythritol kinase (EC 2.7.1.148), encoded by W293_S158_k141_35_25. Rhea 18437, 18438; KEGG R05634; MetaNetX MNXR96558.
- 2-phospho-4-(cytidine 5'-diphospho)-2-C-methyl-D-erythritol => 2-C-methyl-D-erythritol 2,4-cyclodiphosphate + CMP in the cytosol. 2-C-methyl-D-erythritol 2,4-cyclodiphosphate synthase (EC 4.6.1.12), encoded by W293_S158_k141_29_12. Rhea 23864, 23865; KEGG R05637; MetaNetX MNXR101424.
- ATP + L-Cysteine + 1-deoxy-D-xylulose 5-phosphate + L-Tyrosine => 4-Hydroxy-benzyl alcohol + 4-Methyl-5-(2-phosphoethyl)-thiazole + L-Alanine + AMP + CO2 + H2O + H+ + Diphosphate in the cytosol. Thiazole phosphate synthesis, no gene assigned. MetaNetX MNXR104858.
- 2-Methyl-4-amino-5-hydroxymethylpyrimidine diphosphate + 4-Methyl-5-(2-phosphoethyl)-thiazole + H+ => Diphosphate + Thiamin monophosphate in the cytosol. Thiamine-phosphate diphosphorylase (EC 2.5.1.3), encoded by W293_S158_k141_14_35 or W293_S158_k141_80_348. Rhea 22328, 22329; KEGG R03223; MetaNetX MNXR104908.
- Glyceraldehyde 3-phosphate + L-Glutamine + D-Ribulose 5-phosphate <=> L-Glutamate + 3 H2O + H+ + Phosphate + Pyridoxal 5'-phosphate in the cytosol. Pyridoxal 5-phosphate synthase (EC 4.3.3.6), no gene assigned. KEGG R07456; MetaNetX MNXR103369.
- H2O + Pyridoxal 5'-phosphate => Phosphate + Pyridoxal in the cytosol. Pyridoxal 5-phosphate phosphatase (EC 3.1.3.74), encoded by W293_S158_k141_55_202. Rhea 20533, 20534; KEGG R00173; MetaNetX MNXR103368.
- Adenosyl cobinamide + ATP => Adenosyl cobinamide phosphate + ADP + H+ in the cytosol. Adenosyl cobinamide kinase (EC 2.7.1.156), encoded by W293_S158_k141_17_21. KEGG R05221; MetaNetX MNXR95465.
- 2-Demethylmenaquinone 8 + S-Adenosyl-L-methionine => S-Adenosyl-L-homocysteine + H+ + Menaquinone 8 in the cytosol. S-adenosylmethione:2-demethylmenaquinone methyltransferase, no gene assigned. MetaNetX MNXR95823.
- L-Aspartate + Fumarate => H+ + Iminoaspartate + Succinate in the cytosol. L-aspartate oxidase (EC 1.5.99), encoded by W293_S158_k141_55_69. Rhea 30043, 30044; MetaNetX MNXR96093.
- Dihydroxyacetone phosphate + Iminoaspartate => 2 H2O + Phosphate + Quinolinate in the cytosol. Quinolinate synthase (EC 2.5.1.72), encoded by W293_S158_k141_55_70. Rhea 25888, 25889; KEGG R04292; MetaNetX MNXR103400.
- 2 H+ + 5-Phospho-alpha-D-ribose 1-diphosphate + Quinolinate => CO2 + Nicotinate D-ribonucleotide + Diphosphate in the cytosol. Nicotinate-nucleotide diphosphorylase (carboxylating) (EC 2.4.2.19), encoded by W293_S158_k141_55_68. Rhea 12733, 12734; KEGG R03348; MetaNetX MNXR101980.
- D-Ribulose 5-phosphate => 3,4-dihydroxy-2-butanone 4-phosphate + Formate in the cytosol. 3,4-Dihydroxy-2-butanone-4-phosphate synthase (EC 4.1.99.12), encoded by W293_S158_k141_80_357. KEGG R07281; MetaNetX MNXR97178.
- 4-(1-D-Ribitylamino)-5-aminouracil + 3,4-dihydroxy-2-butanone 4-phosphate => 6,7-Dimethyl-8-(1-D-ribityl)lumazine + 2 H2O + Phosphate in the cytosol. Riboflavin synthase (EC 2.5.1.78, 2.5.1.9), encoded by W293_S158_k141_80_358. KEGG R04457; MetaNetX MNXR97501.
- 2 6,7-Dimethyl-8-(1-D-ribityl)lumazine => 4-(1-D-Ribitylamino)-5-aminouracil + Riboflavin C17H20N4O6 in the cytosol. Riboflavin synthase (EC 2.5.1.9), encoded by W293_S158_k141_80_356 and W293_S158_k141_80_358. Rhea 20772, 20773; KEGG R00066; MetaNetX MNXR103430.
- ATP + Riboflavin C17H20N4O6 => ADP + FMN C17H19N4O9P + H+ in the cytosol. Riboflavin kinase (EC 2.7.1.26), encoded by W293_S158_k141_81_165. Rhea 14357, 14358; KEGG R00549; MetaNetX MNXR103429.
- ATP + FMN C17H19N4O9P + H+ => FAD + Diphosphate in the cytosol. FMN adenylyltransferase (EC 2.7.7.2), no gene assigned. Rhea 17237, 17238; KEGG R00161; MetaNetX MNXR95501.
- FMN C17H19N4O9P + H+ + NADH => Reduced FMN + NAD+ in the cytosol. FMN reductase (EC 1.5.1.-, 1.5.1.36, 1.5.1.39, 1.5.1.41, 1.5.1.42), encoded by W293_S158_k141_74_3. Rhea 21620, 21621; KEGG R05705; MetaNetX MNXR99607.
- FMN C17H19N4O9P + H+ + NADPH => Reduced FMN + NADP+ in the cytosol. FMN reductase (EC 1.5.1.-, 1.5.1.38, 1.5.1.39), encoded by W293_S158_k141_51_7 or W293_S158_k141_74_3 or W293_S158_k141_80_243 or W293_S158_k141_80_381. Rhea 21624, 21625; KEGG R05706; MetaNetX MNXR99597.
- H+ + O-Succinylbenzoyl-CoA => 1,4-dihydroxy-2-napthoyl-CoA + H2O in the cytosol. 1,4-dihydroxy-2-napthoyl-CoA synthase, no gene assigned. MetaNetX MNXR97412.
- 1,4-dihydroxy-2-napthoyl-CoA + H2O => CoA + 1,4-Dihydroxy-2-naphthoate + H+ in the cytosol. 1,4-dihydroxy-2-napthoyl-CoA thioesterase, no gene assigned. MetaNetX MNXR97413.
- 1-hydroxy-2-methyl-2-(E)-butenyl 4-diphosphate + H+ + NADH => Dimethylallyl diphosphate + H2O + NAD+ in the cytosol. 1-hydroxy-2-methyl-2-(E)-butenyl 4-diphosphate reductase (dmpp) (EC 1.17.1.2), encoded by W293_S158_k141_44_32 or W293_S158_k141_80_231. MetaNetX MNXR97524.
- Dimethylallyl diphosphate + Isopentenyl diphosphate => Geranyl diphosphate + Diphosphate in the cytosol. Dimethylallyltranstransferase (EC 2.5.1.1), encoded by W293_S158_k141_81_281. Rhea 22408, 22409; KEGG R01658; MetaNetX MNXR97512.
- Geranyl diphosphate + Isopentenyl diphosphate => Farnesyl diphosphate + Diphosphate in the cytosol. Geranyltranstransferase (EC 2.5.1.10), encoded by W293_S158_k141_81_281. Rhea 19361, 19362; KEGG R02003; MetaNetX MNXR99634.
- Isopentenyl diphosphate <=> Dimethylallyl diphosphate in the cytosol. Isopentenyl-diphosphate D-isomerase (EC 5.3.3.2), encoded by W293_S158_k141_55_75. Rhea 23284, 23285; KEGG R01123; MetaNetX MNXR100796.
- ATP + GDP => AMP + H+ + Guanosine 3',5'-bis(diphosphate) in the cytosol. GDP diphosphokinase (EC 2.7.6.5), encoded by W293_S158_k141_69_43 or W293_S158_k141_76_201. Rhea 28098, 28099; MetaNetX MNXR100088.
- H2O + Guanosine 3',5'-bis(diphosphate) => GDP + Diphosphate in the cytosol. Guanosine-3',5'-bis(diphosphate) 3'-diphosphatase (EC 3.1.7.2), encoded by W293_S158_k141_69_43 or W293_S158_k141_76_201. Rhea 14253, 14254; KEGG R00336; MetaNetX MNXR103109.
- GTP + H2O => 2-Amino-4-hydroxy-6-(erythro-1,2,3-trihydroxypropyl)dihydropteridine triphosphate + Formate + H+ in the cytosol. GTP cyclohydrolase I (EC 3.5.4.16), encoded by W293_S158_k141_81_26. Rhea 17473, 17474; KEGG R00424; MetaNetX MNXR100453.
- 2-Amino-4-hydroxy-6-(erythro-1,2,3-trihydroxypropyl)dihydropteridine triphosphate + H2O => Dihydroneopterin monophosphate + H+ + Diphosphate in the cytosol. Dihydroneopterin triphosphate pyrophosphatase (EC 3.6.1.67), encoded by W293_S158_k141_80_354. Rhea 25302, 25303; KEGG R04638; MetaNetX MNXR97680.
- Dihydroneopterin monophosphate + H2O => Dihydroneopterin + Phosphate in the cytosol. Dihydroneopterin monophosphate dephosphorylase (EC 3.6.1.-), encoded by W293_S158_k141_80_354. Rhea 25306, 25307; KEGG R04621; MetaNetX MNXR126238.
- Dihydroneopterin <=> 6-hydroxymethyl dihydropterin + Glycolaldehyde in the cytosol. Dihydroneopterin aldolase reversible (EC 4.1.2.25), encoded by W293_S158_k141_81_24. Rhea 10540, 10541; KEGG R03504; MetaNetX MNXR125603.
- 6-hydroxymethyl dihydropterin + ATP => 6-hydroxymethyl-dihydropterin pyrophosphate + AMP + H+ in the cytosol. 6-hydroxymethyl-dihydropterin pyrophosphokinase (EC 2.7.6.3), encoded by W293_S158_k141_81_23. Rhea 11412, 11413; KEGG R03503; MetaNetX MNXR100694.
- GTP + 3 H2O => 2,5-Diamino-6-(ribosylamino)-4-(3H)-pyrimidinone 5'-phosphate + Formate + 2 H+ + Diphosphate in the cytosol. GTP cyclohydrolase II (25drapp) (EC 3.5.4.25), encoded by W293_S158_k141_80_357. Rhea 23704, 23705; KEGG R00425; MetaNetX MNXR100455.
- 2,5-Diamino-6-(ribosylamino)-4-(3H)-pyrimidinone 5'-phosphate + H2O + H+ => 5-Amino-6-(5'-phosphoribosylamino)uracil + Ammonium in the cytosol. Diaminohydroxyphosphoribosylaminopryrimidine deaminase (25drapp) (EC 3.5.4.26), encoded by W293_S158_k141_80_355. Rhea 21868, 21869; KEGG R03459; MetaNetX MNXR97435.
- 5-Amino-6-(5'-phosphoribosylamino)uracil + H+ + NADPH => 5-Amino-6-(5'-phosphoribitylamino)uracil + NADP+ in the cytosol. 5-amino-6-(5-phosphoribosylamino)uracil reductase (EC 1.1.1.193), encoded by W293_S158_k141_80_355. Rhea 17845, 17846; KEGG R03458; MetaNetX MNXR95898.
- 5-Amino-6-(5'-phosphoribitylamino)uracil + H2O => 4-(1-D-Ribitylamino)-5-aminouracil + Phosphate in the cytosol. Pyrimidine phosphatase (EC 3.1.3.-, 3.1.3.104), encoded by W293_S158_k141_69_23. Rhea 25197, 25198; KEGG R07280; MetaNetX MNXR96145.
- 4-Methyl-5-(2-hydroxyethyl)-thiazole + ATP => 4-Methyl-5-(2-phosphoethyl)-thiazole + ADP + H+ in the cytosol. Hydroxyethylthiazole kinase (EC 2.7.1.50), encoded by W293_S158_k141_14_36 or W293_S158_k141_74_79. Rhea 24212, 24213; KEGG R04448; MetaNetX MNXR100611.
- 4-Amino-5-hydroxymethyl-2-methylpyrimidine + ATP => 4-Amino-2-methyl-5-phosphomethylpyrimidine + ADP + H+ in the cytosol. Hydroxymethylpyrimidine kinase (ATP) (EC 2.7.1.49), no gene assigned. MetaNetX MNXR143164.
- 4-Amino-2-methyl-5-phosphomethylpyrimidine + ATP => 2-Methyl-4-amino-5-hydroxymethylpyrimidine diphosphate + ADP in the cytosol. Phosphomethylpyrimidine kinase (EC 2.7.4.7), encoded by W293_S158_k141_14_37 or W293_S158_k141_14_77 or W293_S158_k141_81_129. MetaNetX MNXR143305.
- Chorismate <=> Isochorismate in the cytosol. Isochorismate synthase (EC 5.4.4.2), no gene assigned. Rhea 18985, 18986; KEGG R01717; MetaNetX MNXR100784.
- H2O + Isochorismate => 2,3-Dihydro-2,3-dihydroxybenzoate + Pyruvate in the cytosol. Isochorismatase (EC 3.3.2.1), encoded by W293_S158_k141_81_77. Rhea 11112, 11113; KEGG R03037; MetaNetX MNXR100785.
- 2,3-Dihydro-2,3-dihydroxybenzoate + NAD+ <=> 2,3-Dihydroxybenzoate + H+ + NADH in the cytosol. 2,3-dihydro-2,3-dihydroxybenzoate dehydrogenase (EC 1.3.1.28), encoded by W293_S158_k141_81_304. Rhea 23824, 23825; KEGG R01505; MetaNetX MNXR97368.
- 1-hydroxy-2-methyl-2-(E)-butenyl 4-diphosphate + H+ + NADH => H2O + Isopentenyl diphosphate + NAD+ in the cytosol. 1-hydroxy-2-methyl-2-(E)-butenyl 4-diphosphate reductase (ipdp) (EC 1.17.1.2), encoded by W293_S158_k141_44_32 or W293_S158_k141_80_231. MetaNetX MNXR100874.
- Lipoyl-AMP => AMP + Lipoate (protein bound) in the cytosol. Lipoyl-adenylate protein ligase, encoded by W293_S158_k141_80_402. MetaNetX MNXR101080.
- ATP + L-Threonine => ADP + H+ + L-Threonine O-3-phosphate in the cytosol. L threonine kinase (EC 2.7.1.177), encoded by W293_S158_k141_17_14 or W293_S158_k141_55_280. Rhea 33707, 33708; KEGG R06531; MetaNetX MNXR101251.
- 3-Methyl-2-oxobutanoate + H2O + 5,10-Methylenetetrahydrofolate => 2-Dehydropantoate + 5,6,7,8-Tetrahydrofolate in the cytosol. 3-methyl-2-oxobutanoate hydroxymethyltransferase (EC 2.1.2.11), encoded by W293_S158_k141_21_15. Rhea 11824, 11825; KEGG R01226; MetaNetX MNXR101702.
- 2-Dehydropantoate + H+ + NADPH => NADP+ + (R)-Pantoate in the cytosol. 2-dehydropantoate 2-reductase (EC 1.1.1.169), encoded by W293_S158_k141_21_16 or W293_S158_k141_26_26. Rhea 16233, 16234; KEGG R02472; MetaNetX MNXR97779.
- Beta-Alanine + ATP + (R)-Pantoate => AMP + H+ + (R)-Pantothenate + Diphosphate in the cytosol. Pantothenate synthase (EC 6.3.2.1), encoded by W293_S158_k141_21_14. Rhea 10912, 10913; KEGG R02473; MetaNetX MNXR102345.
- ATP + (R)-Pantothenate => D-4'-Phosphopantothenate + ADP + H+ in the cytosol. Pantothenate kinase (EC 2.7.1.33), encoded by W293_S158_k141_35_36. Rhea 16373, 16374; KEGG R03018; MetaNetX MNXR103050.
- D-4'-Phosphopantothenate + CTP + L-Cysteine => N-((R)-4-Phosphopantothenoyl)-L-cysteine + CMP + H+ + Diphosphate in the cytosol. Phosphopantothenate-cysteine ligase (EC 6.3.2.5), encoded by W293_S158_k141_55_289. Rhea 19397, 19398; KEGG R04231; MetaNetX MNXR103119.
- N-((R)-4-Phosphopantothenoyl)-L-cysteine + H+ => CO2 + Pantetheine 4'-phosphate in the cytosol. Phosphopantothenoylcysteine decarboxylase (EC 4.1.1.36), encoded by W293_S158_k141_55_289. Rhea 16793, 16794; KEGG R03269; MetaNetX MNXR103098.
- ATP + H+ + Pantetheine 4'-phosphate => Dephospho-CoA + Diphosphate in the cytosol. Pantetheine-phosphate adenylyltransferase (EC 2.7.7.3), encoded by W293_S158_k141_55_258. Rhea 19801, 19802; KEGG R03035; MetaNetX MNXR95892.
- ATP + Dephospho-CoA => ADP + CoA + H+ in the cytosol. Dephospho-CoA kinase (EC 2.7.1.24), encoded by W293_S158_k141_81_358. Rhea 18245, 18246; KEGG R00130; MetaNetX MNXR97762.
- H2O + NAD+ => AMP + 2 H+ + NMN in the cytosol. NAD diphosphatase (EC 3.6.1.22, 3.6.1.9), encoded by W293_S158_k141_51_200. Rhea 11800, 11801; KEGG R00103; MetaNetX MNXR101861.
- ATP + H+ + NMN => NAD+ + Diphosphate in the cytosol. Nicotinamide-nucleotide adenylyltransferase (EC 2.7.7.1, 2.7.7.18), encoded by W293_S158_k141_55_226. Rhea 21360, 21361; KEGG R00137; MetaNetX MNXR95841.
- H2O + NMN => Ammonium + Nicotinate D-ribonucleotide in the cytosol. Nicotinamide-nucleotide amidase (EC 3.5.1.42), encoded by W293_S158_k141_81_68. Rhea 12400, 12401; KEGG R02322; MetaNetX MNXR101969.
- ATP + NAD+ => ADP + H+ + NADP+ in the cytosol. NAD kinase (EC 2.7.1.23), encoded by W293_S158_k141_81_415. Rhea 18629, 18630; KEGG R00104; MetaNetX MNXR101882.
- ATP + Deamino-NAD+ + Ammonium => AMP + H+ + NAD+ + Diphosphate in the cytosol. NAD synthase (nh3) (EC 6.3.1.5, 6.3.5.1), encoded by W293_S158_k141_73_22. Rhea 21188, 21189; KEGG R00189; MetaNetX MNXR101897.
- H2O + Nicotinamide => Nicotinate + Ammonium in the cytosol. Nicotinamidase (EC 3.5.1.19), encoded by W293_S158_k141_51_165. Rhea 14545, 14546; KEGG R01268; MetaNetX MNXR101977.
- ATP + H2O + Nicotinate + 5-Phospho-alpha-D-ribose 1-diphosphate => ADP + Nicotinate D-ribonucleotide + Phosphate + Diphosphate in the cytosol. Nicotinic acid mononucleotide pyrophosphorylase (EC 6.3.4.21), encoded by W293_S158_k141_17_128. Rhea 36163, 36164; KEGG R01724; MetaNetX MNXR101909.
- 2 5-Amino-4-oxopentanoate => 2 H2O + H+ + Porphobilinogen in the cytosol. Porphobilinogen synthase (EC 4.2.1.24), no gene assigned. Rhea 24064, 24065; KEGG R00036; MetaNetX MNXR103095.
- H2O + 4 Porphobilinogen => Hydroxymethylbilane + 4 Ammonium in the cytosol. Hydroxymethylbilane synthase (EC 2.5.1.61, 4.3.1.8), no gene assigned. Rhea 13185, 13186; KEGG R00084; MetaNetX MNXR100658.
- Hydroxymethylbilane => H2O + Uroporphyrinogen III in the cytosol. Uroporphyrinogen-III synthase (EC 4.2.1.75), encoded by W293_S158_k141_17_3. Rhea 18965, 18966; KEGG R03165; MetaNetX MNXR105139.
- 2 S-Adenosyl-L-methionine + Uroporphyrinogen III => 2 S-Adenosyl-L-homocysteine + Dihydrosirohydrochlorin + H+ in the cytosol. Uroporphyrinogen methyltransferase (EC 2.1.1.107), encoded by W293_S158_k141_17_3. Rhea 32459, 32460; KEGG R03194; MetaNetX MNXR105137.
- Dihydrosirohydrochlorin + NAD+ => H+ + NADH + Sirohydrochlorin in the cytosol. Sirohydrochlorin dehydrogenase (NAD) (EC 1.3.1.76), encoded by W293_S158_k141_17_1. Rhea 15613, 15614; KEGG R03947; MetaNetX MNXR104373.
- Fe2+ + Sirohydrochlorin => 3 H+ + Siroheme in the cytosol. Sirohydrochlorin ferrochelatase (EC 4.99.1.4), no gene assigned. Rhea 24360, 24361; KEGG R02864; MetaNetX MNXR104375.
- 4 H+ + Uroporphyrinogen III => 4 CO2 + Coproporphyrinogen III in the cytosol. Uroporphyrinogen decarboxylase (uroporphyrinogen III) (EC 4.1.1.37), encoded by W293_S158_k141_80_321. Rhea 19865, 19866; KEGG R03197; MetaNetX MNXR105140.
- 2 S-Adenosyl-L-methionine + Coproporphyrinogen III => 2 CO2 + 2 5'-Deoxyadenosine + 2 L-Methionine + Protoporphyrinogen IX in the cytosol. Oxygen Independent coproporphyrinogen-III oxidase (EC 1.3.98.3, 1.3.99.22), encoded by W293_S158_k141_55_166 or W293_S158_k141_69_46. Rhea 15425, 15426; KEGG R06895; MetaNetX MNXR96881.
- 5'-Deoxyadenosine + H2O => 5'-deoxyribose + Adenine in the cytosol. 5'-deoxyadenosine nuclosidase, no gene assigned. Rhea 29859, 29860; MetaNetX MNXR95069.
- 3 Fumarate + Protoporphyrinogen IX => Protoporphyrin + 3 Succinate in the cytosol. Protoporphyrinogen oxidase (anaerobic) (EC 1.3.3.4), no gene assigned. MetaNetX MNXR103130.
- Fe2+ + Protoporphyrin => 2 H+ + Protoheme in the cytosol. Ferrochelatase (EC 4.99.1.1), no gene assigned. Rhea 22584, 22585; KEGG R00310; MetaNetX MNXR99471.
- 2-Succinyl-6-hydroxy-2,4-cyclohexadiene-1-carboxylate => H2O + O-Succinylbenzoate in the cytosol. O-succinylbenzoate-CoA synthase (EC 4.2.1.113), encoded by W293_S158_k141_81_89. Rhea 10196, 10197; KEGG R04031; MetaNetX MNXR108605.
- H2O + Thiamine diphosphate => H+ + Phosphate + Thiamin monophosphate in the cytosol. Thiamin pyrophosphatase (EC 3.6.1.-, 3.6.1.15), no gene assigned. Rhea 27998, 27999; KEGG R00615; MetaNetX MNXR104756.
- H2O + Pyridoxamine 5'-phosphate => Phosphate + Pyridoxamine in the cytosol. Hypothetical enyme (EC 3.1.3.74), no gene assigned. Rhea 25135, 25136; KEGG R02494; MetaNetX MNXR100763.
- ATP + Pyridoxamine => ADP + H+ + Pyridoxamine 5'-phosphate in the cytosol. Pyridoxamine kinase (EC 2.7.1.35), encoded by W293_S158_k141_81_129. Rhea 25104, 25105; KEGG R02493; MetaNetX MNXR103357.
- H2O + Pyridoxine 5'-phosphate => Phosphate + Pyridoxine in the cytosol. Pyridoxine 5-phosphate phosphatase (EC 3.1.3.74), encoded by W293_S158_k141_55_202. Rhea 25112, 25113; KEGG R01911; MetaNetX MNXR102440.
- ATP + Pyridoxine => ADP + H+ + Pyridoxine 5'-phosphate in the cytosol. Pyridoxine kinase (EC 2.7.1.35), encoded by W293_S158_k141_81_129. Rhea 25108, 25109; KEGG R01909; MetaNetX MNXR103362.

Subsystem: Cofactor and Prosthetic Group Biosynthesis